793 (emmaatlls/git_repository_emma): Phenylalanine metabolism
Organism: an organism or community that the file does not name
4 reactions and 6 genes.
The model file names no subsystems; reactions are grouped by the subsystem or pathway that their identifiers have in BiGG, VMH, KEGG or MetaCyc, so a group may be only a fragment of its pathway.

- H2O + O2 + Phenethylamine => Hydrogen peroxide + Ammonium + Phenylacetaldehyde in the cytosol. Phenethylamine oxidase (EC 1.4.3.21, 1.4.3.22, 1.4.3.4, 1.4.3.6), encoded by COIDJP_01282.
- Hydrogen + O2 + Phenylacetyl-CoA => 1,2-Dihydroxy-1,2-dihydrophenylacetyl-CoA in the cytosol. Phenylacetyl-CoA oxygenase/reductase, encoded by COIDJP_05377.
- FAD + H2O + D-phenylalanine + 2 H+ => FADH2 + Ammonium + Phenylpyruvate in the cytosol. D Amino acid dehydrogenase  phe D, encoded by COIDJP_00043 or COIDJP_05497 or COIDJP_05739.
- O2 + Phenylpyruvate => 2-Hydroxyphenylacetate + CO2 in the cytosol. Phenylpyruvate:oxygen oxidoreductase (hydroxylating,decarboxylating) (EC 1.13.11.27), encoded by COIDJP_02275.